Path2Models BMID000000141927: Biosynthesis of unsaturated fatty acids
Organism: Leuconostoc mesenteroides subsp. mesenteroides J18
5 reactions and 7 genes.
The model assigns no subsystems; reactions are grouped by the KEGG pathway of their KEGG reaction, so a group may be only a fragment of its pathway. Arrows are two-way because the pipeline did not curate directions.

- H2O + (2E)-Octadecenoyl-[acp] <-> 3-Hydroxyoctadecanoyl-[acp] in the intracellular. R07764 (EC 4.2.1.134), encoded by MI1_01285 or MI1_01330.
- H(+) + 3-Oxostearoyl-[acp] + NADPH <-> 3-Hydroxyoctadecanoyl-[acp] + NADP(+) in the intracellular. R07763 (EC 1.1.1.100), encoded by MI1_01315 or MI1_04405 or MI1_05515.
- H(+) + 3-oxooctadecanoyl-CoA(4-) + NADPH <-> 3-hydroxyoctadecanoyl-CoA(4-) + NADP(+) in the intracellular. R07759 (EC 1.1.1.-, 1.1.1.211, 1.1.1.330), encoded by MI1_01315 or MI1_04405 or MI1_05515.
- CO(2) + 3-Oxostearoyl-[acp] + holo-[acyl-carrier protein] <-> carboxyacetyl-[acyl-carrier protein] + palmitoyl-[acyl-carrier protein] in the intracellular. R07762 (EC 2.3.1.179, 2.3.1.199, 2.3.1.41), encoded by MI1_01320.
- H(+) + NADH(2-) + (2E)-Octadecenoyl-[acp] <-> Octadecanoyl-[acyl-carrier protein] + NAD(+) in the intracellular. R07765 (EC 1.3.1.93), encoded by MI1_01305.

Genes: MI1_01285, MI1_01330, MI1_01320, MI1_01315, MI1_04405, MI1_05515, MI1_01305